Cardiolipin Biosynthesis CL(11:0/11:0/16:0/a-17:0) (PW184268)

Organism: Homo sapiens
Category: Metabolic

Description:
Cardiolipin (CL) is an important component of the inner mitochondrial membrane where it constitutes about 20% of the total lipid composition. It is essential for the optimal function of numerous enzymes that are involved in mitochondrial energy metabolism (Wikipedia). Cardiolipin biosynthesis occurs mainly in the mitochondria, but there also exists an alternative synthesis route for CDP-diacylglycerol that takes place in the endoplasmic reticulum. This second route may supplement this pathway. All membrane-localized enzymes are coloured dark green in the image. First, dihydroxyacetone phosphate (or glycerone phosphate) from glycolysis is used by the cytosolic enzyme glycerol-3-phosphate dehydrogenase [NAD(+)] to synthesize sn-glycerol 3-phosphate. Second, the mitochondrial outer membrane enzyme glycerol-3-phosphate acyltransferase esterifies an acyl-group to the sn-1 position of sn-glycerol 3-phosphate to form 1-acyl-sn-glycerol 3-phosphate (lysophosphatidic acid or LPA). Third, the enzyme 1-acyl-sn-glycerol-3-phosphate acyltransferase converts LPA into phosphatidic acid (PA or 1,2-diacyl-sn-glycerol 3-phosphate) by esterifying an acyl-group to the sn-2 position of the glycerol backbone. PA is then transferred to the inner mitochondrial membrane to continue cardiolipin synthesis. Fourth, magnesium-dependent phosphatidate cytidylyltransferase catalyzes the conversion of PA into CDP-diacylglycerol. Fifth, CDP-diacylglycerol--glycerol-3-phosphate 3-phosphatidyltransferase synthesizes phosphatidylglycerophosphate (PGP). Sixth, phosphatidylglycerophosphatase and protein-tyrosine phosphatase dephosphorylates PGP to form phosphatidylglycerol (PG). Last, cardiolipin synthase catalyzes the synthesis of cardiolipin by transferring a phosphatidyl group from a second CDP-diacylglycerol to PG. It requires a divalent metal cation cofactor.

Proteins:
Glycerol-3-phosphate dehydrogenase [NAD(+)], cytoplasmic (GPD1, P21695); 1-Acyl-sn-glycerol-3-phosphate acyltransferase epsilon (AGPAT5, Q9NUQ2); Phosphatidate cytidylyltransferase 2 (CDS2, O95674); CDP-diacylglycerol--glycerol-3-phosphate 3-phosphatidyltransferase, mitochondrial (PGS1, Q32NB8); Phosphatidylglycerophosphatase and protein-tyrosine phosphatase 1 (PTPMT1, Q8WUK0); Cardiolipin synthase (CRLS1, Q9UJA2); Glycerol-3-phosphate acyltransferase

Genes in the diagram:
GPAM

Metabolites:
Coenzyme A; Cytidine monophosphate; Cytidine triphosphate; Dihydroxyacetone phosphate; Glycerol 3-phosphate; Hydrogen Ion; NAD; NADH; PG(16:0/16:0); Phosphate; Pyrophosphate; Undecanoyl-CoA; Water

Reactions among these elements:
1. Dihydroxyacetone phosphate + NADH => Glycerol 3-phosphate + NAD; enzyme: Glycerol-3-phosphate dehydrogenase [NAD(+)], cytoplasmic (GPD1)

References:
PMID 16678169, PMID 21173190, PMID 22409430, PMID 16460752